Redox Metabolism in an organism or community that the file does not name
Subsystem of SRR9274879.asm1 (Gibbons-Lab/2021_microbiome_course_data), a genome-scale metabolic model of an organism or community that the file does not name. It holds 3 reactions and 2 genes.
The model file names no subsystems; reactions are grouped by the subsystem or pathway that their identifiers have in BiGG, VMH, KEGG or MetaCyc, so a group may be only a fragment of its pathway.

1. Formyl coa hydrolase (FCOAH2), EC 3.1.2.10
   Formyl-CoA(4-) + H2O => Coenzyme A + Formate + H+  (cytosol)
   Genes: k141_79_14

2. CMCBTFL
   Carboxymycobactin T (R=8 carbon, final carbon is carboxyl group) [cytosol] + Iron (Fe3+) [extracellular space] => Iron(III) chelated carboxymycobactin T (R=8 carbon, final carbon is carboxyl group) [cytosol]
   Genes: k141_85_5

3. CMCBTFU
   Iron(III) chelated carboxymycobactin T (R=8 carbon, final carbon is carboxyl group) => Carboxymycobactin T (R=8 carbon, final carbon is carboxyl group) + Iron (Fe3+) + H+  (cytosol)
   Genes: k141_85_5

Genes: k141_85_5, k141_79_14